One subsystem of Generic genome-scale metabolic model of Homo sapiens (QuantitativeBiology/ai-hackathon-humangem), a genome-scale metabolic model of Homo sapiens: 75 reactions and 26 genes.

reaction | equation | compartment | EC | gene rule | PMID
fatty acyl-CoA desaturase (N-C18:2CoA -> N-C18:3CoA) | H+ + linolenoyl-CoA + NADH + O2 → (6Z,9Z,12Z,15Z)-octadecatetraenoyl-CoA + 2 H2O + NAD+ | cytosol | 1.14.19.1 | FADS2 | -
fatty-acyl-CoA elongation (N-C20:4CoA) | (6Z,9Z,12Z,15Z)-octadecatetraenoyl-CoA + 5 H+ + malonyl-CoA + 4 NADPH + O2 → (8Z,11Z,14Z,17Z)-eicosatetraenoyl-CoA + CO2 + CoA + 3 H2O + 4 NADP+ | cytosol | 2.3.1.86 | ELOVL5 or ELOVL4 or ELOVL6 or ELOVL2 | 11138005, 15189125
fatty acyl-CoA desaturase (N-C20:4CoA -> N-C20:5CoA) | (8Z,11Z,14Z,17Z)-eicosatetraenoyl-CoA + H+ + NADH + O2 → (5Z,8Z,11Z,14Z,17Z)-eicosapentaenoyl-CoA + 2 H2O + NAD+ | cytosol | 1.14.19.1 | FADS1 | -
fatty-acyl-CoA elongation (N-C20:5CoA) | (5Z,8Z,11Z,14Z,17Z)-eicosapentaenoyl-CoA + 5 H+ + malonyl-CoA + 4 NADPH + O2 → (7Z,10Z,13Z,16Z,19Z)-docosapentaenoyl-CoA + CO2 + CoA + 3 H2O + 4 NADP+ | cytosol | 2.3.1.86 | ELOVL5 or ELOVL4 or ELOVL6 or ELOVL2 | 11138005, 15189125
fatty acyl-CoA desaturase (N-C18:2CoA -> N-C18:3CoA) | H+ + linoleoyl-CoA + NADH + O2 → gamma-linolenoyl-CoA + 2 H2O + NAD+ | cytosol | 1.14.19.3 | FADS2 or FADS1 | -
fatty-acyl-CoA elongation (N-C18:3CoA) | gamma-linolenoyl-CoA + 5 H+ + malonyl-CoA + 4 NADPH + O2 → CO2 + CoA + dihomo-gamma-linolenoyl-CoA + 3 H2O + 4 NADP+ | cytosol | 2.3.1.86 | ELOVL5 or ELOVL4 or ELOVL6 or ELOVL2 | 11138005, 15189125
fatty acyl-CoA desaturase (N-C20:3CoA -> N-C20:4CoA) | dihomo-gamma-linolenoyl-CoA + H+ + NADH + O2 → arachidonoyl-CoA + 2 H2O + NAD+ | cytosol | 1.14.19.1 | FADS1 | -
fatty-acyl-CoA elongation (N-C20:4CoA) | arachidonoyl-CoA + 5 H+ + malonyl-CoA + 4 NADPH + O2 → (7Z,10Z,13Z,16Z)-docosatetraenoyl-CoA + CO2 + CoA + 3 H2O + 4 NADP+ | cytosol | 2.3.1.86 | ELOVL5 or ELOVL4 or ELOVL6 or ELOVL2 | 11138005, 15189125
fatty acyl-CoA desaturase (N-C22:4CoA -> N-C22:5CoA) | (7Z,10Z,13Z,16Z)-docosatetraenoyl-CoA + H+ + NADH + O2 → (4Z,7Z,10Z,13Z,16Z)-docosapentaenoyl-CoA + 2 H2O + NAD+ | peroxisome | 1.14.19.1 | - | -
fatty acyl-CoA desaturase (N-C22:5CoA -> N-C22:6CoA) | (7Z,10Z,13Z,16Z,19Z)-docosapentaenoyl-CoA + H+ + NADH + O2 → (4Z,7Z,10Z,13Z,16Z,19Z)-docosahexaenoyl-CoA + 2 H2O + NAD+ | peroxisome | 1.14.19.1 | - | -
palmitoyl-CoA hydrolase | H2O + palmitoyl-CoA → CoA + H+ + palmitate | peroxisome | 3.1.2.2, 3.1.2.22 | ACOT7 or ACOT2 or PPT1 or BAAT or ACOT4 or ACOT1 or ACOT6 or PPT2 or EGFL8 | 10092594, 6151837
fatty acyl-CoA synthase (N-C8:0CoA), lumped reaction | acetyl-CoA + 9 H+ + 3 malonyl-CoA + 6 NADPH → 3 CO2 + 3 CoA + 3 H2O + 6 NADP+ + octanoyl-CoA | cytosol | 2.3.1.86 | FASN | 11756679, 15507492, 2669958
fatty acyl-CoA synthase (N-C10:0CoA) | 3 H+ + malonyl-CoA + 2 NADPH + octanoyl-CoA → CO2 + CoA + decanoyl-CoA + H2O + 2 NADP+ | cytosol | 2.3.1.86 | - | 11756679, 15507492, 2669958
fatty-acyl-CoA synthase (N-C12:0CoA) | decanoyl-CoA + 3 H+ + malonyl-CoA + 2 NADPH → CO2 + CoA + H2O + lauroyl-CoA + 2 NADP+ | cytosol | 2.3.1.86 | - | 11756679, 15507492
fatty-acyl-CoA synthase (N-C14:0CoA) | 3 H+ + lauroyl-CoA + malonyl-CoA + 2 NADPH → CO2 + CoA + H2O + myristoyl-CoA + 2 NADP+ | cytosol | 2.3.1.86 | - | 11756679, 15507492, 2669958
fatty-acyl-CoA synthase (N-C16:0CoA) | 3 H+ + malonyl-CoA + myristoyl-CoA + 2 NADPH → CO2 + CoA + H2O + 2 NADP+ + palmitoyl-CoA | cytosol | 2.3.1.86 | - | 11756679, 15507492, 2669958
palmitoyl-CoA desaturase (N-C16:0CoA -> N-C16:1CoA) | H+ + NADH + O2 + palmitoyl-CoA → 2 H2O + NAD+ + palmitoleoyl-CoA | cytosol | 1.14.19.1 | SCD | 14967823
acetyl-CoA C-acyltransferase (malonyl-CoA) | H+ + malonyl-CoA + palmitoleoyl-CoA → CO2 + CoA + 3-oxo-cis-9-octadecenoyl-CoA | cytosol | 2.3.1.16 | ELOVL5 or ELOVL4 or ELOVL6 or ELOVL2 | 10970790
acetyl-CoA C-acyltransferase (3-oxo-cis-9-octadecenoyl-CoA) | H+ + NADPH + 3-oxo-cis-9-octadecenoyl-CoA ⇌ NADP+ + 3(S)-hydroxy-cis-9-octadecenoyl-CoA | cytosol | 2.3.1.16 | - | 10970790
enoyl-CoA hydratase (3(S)-hydroxy-cis-9-octadecenoyl-CoA) | 3(S)-hydroxy-cis-9-octadecenoyl-CoA ⇌ H2O + trans,cis-2,9-octadecadienoyl-CoA | cytosol | 4.2.1.17 | - | 10970790, 11567032, 2114179
alpha-methylacyl-CoA racemase (trans,cis-2,9-octadecadienoyl-CoA) | H+ + NADPH + trans,cis-2,9-octadecadienoyl-CoA ⇌ NADP+ + oleoyl-CoA | cytosol | 5.1.99.4 | - | 10970790
fatty acyl-CoA desaturase (N-C18:1CoA -> N-C18:2CoA) | H+ + NADH + O2 + oleoyl-CoA → (6Z,9Z)-octadecadienoyl-CoA + 2 H2O + NAD+ | cytosol | 1.14.19.3 | FADS2 | -
fatty-acyl-CoA synthase (N-C18:0CoA) | 3 H+ + malonyl-CoA + 2 NADPH + palmitoyl-CoA → CO2 + CoA + H2O + 2 NADP+ + stearoyl-CoA | cytosol | 2.3.1.86 | - | 11756679, 15507492, 2669958
stearoyl-CoA desaturase (N-C18:0CoA -> N-C18:1CoA) | H+ + NADH + O2 + stearoyl-CoA → 2 H2O + NAD+ + oleoyl-CoA | cytosol | 1.14.19.1 | SCD | 14967823
stearoyl-CoA desaturase (N-C18:0CoA -> N-C18:1CoA) | H+ + NADH + O2 + stearoyl-CoA → 2 H2O + NAD+ + 11-octadecenoyl-CoA | cytosol | 1.14.19.1 | SCD | 14967823
fatty acyl-CoA desaturase (N-C18:1CoA -> N-C18:2CoA) | H+ + NADH + O2 + 11-octadecenoyl-CoA → (6Z,9Z)-octadecadienoyl-CoA + 2 H2O + NAD+ | cytosol | 1.14.19.1 | FADS2 | -
stearoyl-CoA desaturase (N-C18:0CoA -> N-C18:1CoA) | H+ + NADH + O2 + stearoyl-CoA → (2E)-octadecenoyl-CoA + 2 H2O + NAD+ | cytosol | 1.14.19.1 | SCD | 14967823
fatty acyl-CoA desaturase (N-C18:1CoA -> N-C18:2CoA) | (2E)-octadecenoyl-CoA + H+ + NADH + O2 → (6Z,9Z)-octadecadienoyl-CoA + 2 H2O + NAD+ | cytosol | 1.14.19.3 | FADS2 | -
Desaturation of Myristic Acid to 9-Tetradecenoic Acid | H+ + myristoyl-CoA + NADH + O2 → 2 H2O + NAD+ + tetradecenoyl-CoA (N-C14:1) | cytosol | 1.14.19.1 | FADS2 | -
B-Ketoacyl Synthetase (Palmitate, N-C16:0) | acetyl-CoA + 20 H+ + 7 malonyl-CoA + 14 NADPH → 7 CO2 + 8 CoA + 6 H2O + 14 NADP+ + palmitate | cytosol | 2.3.1.85 | - | 11756679, 15507492, 2669958
Fas180 | 3 H+ + malonyl-CoA + 2 NADPH + palmitate → CO2 + CoA + H2O + 2 NADP+ + stearate | cytosol | 2.7.1.91 | - | 22041191
dodecanoyl-[acyl-carrier-protein] hydrolase | dodecanoyl-[ACP] + H2O → [ACP] + H+ + lauric acid | cytosol | 3.1.2.14, 3.1.2.21 | OLAH or FASN | -
acetyl-CoA:[acyl-carrier-protein] S-acetyltransferase | [ACP] + acetyl-CoA → acetyl-[ACP] + CoA | cytosol | 2.3.1.85 | FASN | 11750882, 4452359, 6137188, 7567999, 7834997, 8962082
Malonyl-CoA:[acyl-carrier-protein] S-malonyltransferase | [ACP] + malonyl-CoA → CoA + malonyl-[ACP] | cytosol | 2.3.1.85, 2.3.1.39 | MCAT or FASN | 11750882, 12882974, 4452359, 6137188, 7567999, 7834997, 8962082
3-Oxoacyl-Acp Synthase, Mitochondrial Polyunsaturated Fatty Acid Biosynthesis | H+ + hexadecanoyl-[ACP] + malonyl-[ACP] → [ACP] + CO2 + 3-Oxostearoyl-ACP | cytosol | 2.3.1.85 | OXSM | 11750882, 4452359, 6137188, 7567999, 7834997, 8962082
Fatty Acid Synthase Polyunsaturated Fatty Acid Biosynthesis | H+ + NADPH + 3-Oxostearoyl-ACP → NADP+ + 3-Hydroxystearoyl-ACP | cytosol | 2.3.1.85 | FASN | 11750882, 4452359, 6137188, 7567999, 7834997, 8962082
Fatty Acid Synthase Polyunsaturated Fatty Acid Biosynthesis | 3-Hydroxystearoyl-ACP → H2O + (2E)-Octadecenoyl-ACP | cytosol | 2.3.1.85 | FASN | 7567999
Fatty Acid Synthase Polyunsaturated Fatty Acid Biosynthesis | H+ + NADPH + (2E)-Octadecenoyl-ACP → NADP+ + Stearoyl-ACP | cytosol | 2.3.1.85 | FASN | 7567999
Oleoyl-Acp Hydrolase | H2O + Stearoyl-ACP → [ACP] + H+ + stearate | cytosol | 2.3.1.85 | OLAH | 7567999
tetradecanoyl-[acyl-carrier protein] hydrolase | H2O + tetradecanoyl-[ACP] → [ACP] + H+ + myristic acid | cytosol | 3.1.2.14, 2.3.1.85 | OLAH or FASN | -
hexadecanoyl-[acyl-carrier protein] hydrolase | H2O + hexadecanoyl-[ACP] → [ACP] + H+ + palmitate | cytosol | 3.1.2.14, 2.3.1.85 | OLAH or FASN | 7567999
oleoyl-[acyl-carrier-protein] hydrolase (tridecanoyl-[ACP]) | H2O + tridecanoyl-[ACP] → [ACP] + H+ + tridecylic acid | cytosol | 3.1.2.14, 2.3.1.85 | OLAH or FASN | -
oleoyl-[acyl-carrier-protein] hydrolase (pentadecanoyl-[ACP]) | H2O + pentadecanoyl-[ACP] → [ACP] + H+ + pentadecylic acid | cytosol | 3.1.2.14, 2.3.1.85 | OLAH or FASN | -
oleoyl-[acyl-carrier-protein] hydrolase (heptadecanoyl-[ACP]) | H2O + heptadecanoyl-[ACP] → [ACP] + H+ + margaric acid | cytosol | 3.1.2.14, 2.3.1.85 | OLAH or FASN | -
palmitoyl-CoA hydrolase | H2O + stearoyl-CoA ⇌ CoA + H+ + stearate | mitochondria | 3.1.2.2 | ACOT7 or ACOT2 or THEM5 | 10092594, 10578051, 16103133, 16940157, 9153233
palmitoyl-CoA hydrolase | H2O + stearoyl-CoA ⇌ CoA + H+ + stearate | peroxisome | 3.1.2.2 | ACOT8 or BAAT or ACOT4 | 10092594, 10578051, 16103133, 16940157, 9153233
lysyl oxidase like (eicosanoyl-CoA) | eicosanoyl-CoA + H+ + malonyl-CoA → 3-oxodocosanoyl-CoA + CO2 + CoA | extracellular | 1.4.3.13 | LOXL2 | 10479480
(2E)-docosenoyl-CoA reduction | (2E)-docosenoyl-CoA + H+ + NADPH ⇌ docosanoyl-CoA + NADP+ | nucleus | - | - | 10479480
HIRA interacting protein (docosanoyl-CoA) | docosanoyl-CoA + H+ + malonyl-CoA → 3-oxotetracosanoyl-CoA + CO2 + CoA | nucleus | - | HIRIP3 | 10479480
palmitoyl-CoA hydrolase | eicosanoyl-CoA + H2O ⇌ CoA + eicosanoate + H+ | mitochondria | 3.1.2.2 | ACOT7 or ACOT2 | 10092594, 10578051, 16103133, 16940157, 9153233
palmitoyl-CoA hydrolase | eicosanoyl-CoA + H2O ⇌ CoA + eicosanoate + H+ | peroxisome | 3.1.2.2 | ACOT8 or BAAT or ACOT4 | 10092594, 10578051, 16103133, 16940157, 9153233
palmitoyl-CoA hydrolase | docosanoyl-CoA + H2O ⇌ behenic acid + CoA + H+ | mitochondria | 3.1.2.2 | ACOT7 or ACOT2 | 10092594, 10578051, 16103133, 16940157, 9153233
palmitoyl-CoA hydrolase | docosanoyl-CoA + H2O ⇌ behenic acid + CoA + H+ | peroxisome | 3.1.2.2 | ACOT8 or BAAT or ACOT4 | 10092594, 10578051, 16103133, 16940157, 9153233
palmitoyl-CoA hydrolase | H2O + tetracosanoyl-CoA ⇌ CoA + H+ + lignocerate | mitochondria | 3.1.2.2 | ACOT7 or ACOT2 | 10092594, 10578051, 16103133, 16940157, 9153233
palmitoyl-CoA hydrolase | H2O + tetracosanoyl-CoA ⇌ CoA + H+ + lignocerate | peroxisome | 3.1.2.2 | ACOT8 or BAAT or ACOT4 | 10092594, 10578051, 16103133, 16940157, 9153233
very-long-chain 3-oxoacyl-CoA synthase (malonyl-CoA) | H+ + malonyl-CoA + palmitoyl-CoA → 3-oxooctadecanoyl-CoA + CO2 + CoA | endoplasmic reticulum | 2.3.1.199 | ELOVL5 or ELOVL1 or ELOVL6 or ELOVL2 | 10479480
ELOVL fatty acid elongase (3-oxooctadecanoyl-CoA) | 3-oxooctadecanoyl-CoA + H+ + NADPH ⇌ 3-hydroxyoctadecanoyl-CoA + NADP+ | endoplasmic reticulum | 2.7.4.9 | ELOVL1 | 10479480
HIRA interacting protein (3-hydroxyoctadecanoyl-CoA) | 3-hydroxyoctadecanoyl-CoA ⇌ (2E)-octadecenoyl-CoA + H2O | nucleus | 2.7.4.9 | HIRIP3 | 10479480
anaphase promoting complex ((2E)-octadecenoyl-CoA) | (2E)-octadecenoyl-CoA + H+ + NADPH ⇌ NADP+ + stearoyl-CoA | nucleus | 2.7.4.6 | ANAPC11 | 10479480
acetyl-CoA C-acyltransferase (malonyl-CoA) | H+ + malonyl-CoA + palmitoleoyl-CoA → CO2 + CoA + 3-oxo-cis-9-octadecenoyl-CoA | endoplasmic reticulum | 2.3.1.16 | ELOVL5 or ELOVL1 or ELOVL6 or ELOVL2 | 10970790
ELOVL fatty acid elongase (3-oxo-cis-9-octadecenoyl-CoA) | H+ + NADPH + 3-oxo-cis-9-octadecenoyl-CoA ⇌ NADP+ + 3(S)-hydroxy-cis-9-octadecenoyl-CoA | endoplasmic reticulum | 4.2.1.17 | ELOVL1 | 10970790
ELOVL fatty acid elongase (3(S)-hydroxy-cis-9-octadecenoyl-CoA) | 3(S)-hydroxy-cis-9-octadecenoyl-CoA ⇌ H2O + trans,cis-2,9-octadecadienoyl-CoA | endoplasmic reticulum | 4.2.1.17 | ELOVL1 | 10970790, 11567032, 2114179
ELOVL fatty acid elongase (trans,cis-2,9-octadecadienoyl-CoA) | H+ + NADPH + trans,cis-2,9-octadecadienoyl-CoA ⇌ NADP+ + oleoyl-CoA | endoplasmic reticulum | 2.3.1.199 | ELOVL1 | 10970790
ELOVL fatty acid elongase (malonyl-CoA) | H+ + malonyl-CoA + oleoyl-CoA → 3-oxo-11-cis-eicosenoyl-CoA + CO2 + CoA | endoplasmic reticulum | 2.3.1.199 | ELOVL5 or ELOVL1 or ELOVL6 or ELOVL2 | 10970790
ELOVL fatty acid elongase (3-oxo-11-cis-eicosenoyl-CoA) | 3-oxo-11-cis-eicosenoyl-CoA + H+ + NADPH ⇌ 3(S)-hydroxy-11-cis-eicosenoyl-CoA + NADP+ | endoplasmic reticulum | 2.3.1.199 | ELOVL1 | 10970790
ELOVL fatty acid elongase (3(S)-hydroxy-11-cis-eicosenoyl-CoA) | 3(S)-hydroxy-11-cis-eicosenoyl-CoA ⇌ H2O + trans,cis-2,11-eicosadienoyl-CoA | endoplasmic reticulum | 2.3.1.199 | ELOVL1 | 10970790
ELOVL fatty acid elongase (trans,cis-2,11-eicosadienoyl-CoA) | H+ + NADPH + trans,cis-2,11-eicosadienoyl-CoA ⇌ (11Z)-eicosenoyl-CoA + NADP+ | endoplasmic reticulum | 2.3.1.199 | ELOVL1 | 10970790
ELOVL fatty acid elongase ((11Z)-eicosenoyl-CoA) | (11Z)-eicosenoyl-CoA + H+ + malonyl-CoA → 3-oxo-13cis-docosenoyl-CoA + CO2 + CoA | endoplasmic reticulum | 2.3.1.199 | ELOVL5 or ELOVL1 or ELOVL6 or ELOVL2 | 10970790
ELOVL fatty acid elongase (3-oxo-13cis-docosenoyl-CoA) | 3-oxo-13cis-docosenoyl-CoA + H+ + NADPH ⇌ 3(S)-hydroxy-13-cis-docosenoyl-CoA + NADP+ | endoplasmic reticulum | 2.3.1.199 | ELOVL1 | 10970790
ELOVL fatty acid elongase (3(S)-hydroxy-13-cis-docosenoyl-CoA) | 3(S)-hydroxy-13-cis-docosenoyl-CoA ⇌ H2O + trans,cis-2,13-docosadienoyl-CoA | endoplasmic reticulum | 2.3.1.199 | ELOVL1 | 10970790
ELOVL fatty acid elongase (trans,cis-2,13-docosadienoyl-CoA) | H+ + NADPH + trans,cis-2,13-docosadienoyl-CoA ⇌ (13Z)-docosenoyl-CoA + NADP+ | endoplasmic reticulum | 2.3.1.199 | ELOVL1 | 10970790
ELOVL fatty acid elongase ((13Z)-docosenoyl-CoA) | (13Z)-docosenoyl-CoA + H+ + malonyl-CoA → 3-oxo-cis-15-tetracosaenoyl-CoA + CO2 + CoA | endoplasmic reticulum | 2.3.1.199 | ELOVL5 or ELOVL1 or ELOVL6 or ELOVL2 | 10970790
ELOVL fatty acid elongase (3-oxo-cis-15-tetracosaenoyl-CoA) | 3-oxo-cis-15-tetracosaenoyl-CoA + H+ + NADPH ⇌ 3(S)-hydroxy-cis-15-tetracosaenoyl-CoA + NADP+ | endoplasmic reticulum | 1.1.1.35 | ELOVL1 | 10970790
ELOVL fatty acid elongase (3(S)-hydroxy-cis-15-tetracosaenoyl-CoA) | 3(S)-hydroxy-cis-15-tetracosaenoyl-CoA ⇌ H2O + trans,cis-2,15-tetracosadienoyl-CoA | endoplasmic reticulum | 1.1.1.35 | ELOVL1 | 10970790
ELOVL fatty acid elongase (trans,cis-2,15-tetracosadienoyl-CoA) | H+ + NADPH + trans,cis-2,15-tetracosadienoyl-CoA ⇌ (15Z)-tetracosenoyl-CoA + NADP+ | endoplasmic reticulum | 2.3.1.199 | ELOVL1 | 10970790

Subsystem: Fatty acid biosynthesis